Dioxin degradation in Lactobacillus crispatus (strain ST1)
Subsystem of Path2Models BMID000000140702, a genome-scale metabolic model of Lactobacillus crispatus (strain ST1). It holds 2 reactions and 3 genes.
The model assigns no subsystems; reactions are grouped by the KEGG pathway of their KEGG reaction, so a group may be only a fragment of its pathway. Arrows are two-way because the pipeline did not curate directions.

reaction | equation | compartment | EC | gene rule | PMID
MNXR353_i: acetaldehyde:NAD+ oxidoreductase (CoA-acetylating) | H(+) + NADH(2-) + acetyl-CoA(4-) <=> CoA + acetaldehyde + NAD(+) | intracellular | 1.2.1.10 | LCRIS_00464 or MetaCyc_GIX1_1733_MONOMER | -
MNXR59574_i: R03966 | (3E)-2-oxohex-3-enedioate <=> (3E)-2-oxohex-3-enedioate | intracellular | 5.3.2.-, 5.3.2.6 | LCRIS_01351 | -

Genes: LCRIS_01351, LCRIS_00464, MetaCyc_GIX1_1733_MONOMER